Path2Models BMID000000142166: Biotin metabolism
Organism: Chlamydia trachomatis D/SotonD1
13 reactions and 7 genes.
The model assigns no subsystems; reactions are grouped by the KEGG pathway of their KEGG reaction, so a group may be only a fragment of its pathway. Arrows are two-way because the pipeline did not curate directions.

1. Biotinyl-5'-AMP:apo-[carboxylase] ligase (AMP-forming), EC 6.3.4.10, 6.3.4.11, 6.3.4.15, 6.3.4.9
   H(+) + AMP + Holo-[carboxylase] <=> biotinyl-5'-AMP + Apo-[carboxylase]  (intracellular)
   Genes: SOTOND1_00772

2. biotin:CoA ligase (AMP-forming), EC 6.2.1.11, 6.3.4.10, 6.3.4.11, 6.3.4.15, 6.3.4.9
   H(+) + ATP + biotin <=> diphosphate(3-) + biotinyl-5'-AMP  (intracellular)
   Genes: SOTOND1_00772

3. 6-Carboxyhyxanoate:CoA ligase (AMP-forming), EC 6.2.1.14
   diphosphate(3-) + AMP + pimeloyl-CoA(5-) <=> CoA + pimelate(2-) + ATP  (intracellular)
   Genes: MetaCyc_GJU4_826_MONOMER

4. 3-hydroxyglutaryl-[acp]-methyl-ester:NADP+ oxidoreductase, EC 1.1.1.100
   H(+) + NADPH + 3-Ketoglutaryl-[acp] methyl ester <=> NADP(+) + 3-Hydroxyglutaryl-[acp] methyl ester  (intracellular)
   Genes: SOTOND1_00247

5. 3-hydroxyglutaryl-[acp]-methyl-ester hydro-lyase, EC 4.2.1.59
   H2O + Enoylglutaryl-[acp] methyl ester <=> 3-Hydroxyglutaryl-[acp] methyl ester  (intracellular)
   Genes: SOTOND1_00566

6. glutaryl-[acp]-methyl-ester:NADP+ oxidoreductase, EC 1.3.1.10
   H(+) + NADPH + Enoylglutaryl-[acp] methyl ester <=> NADP(+) + Glutaryl-[acp] methyl ester  (intracellular)
   Genes: SOTOND1_00106

7. glutaryl-[acp]-methyl-ester:malonyl-[acyl-carrier protein] C-acyltransferase (decarboxylating), EC 2.3.1.179, 2.3.1.41
   CO(2) + holo-[acyl-carrier protein] + 3-Ketopimeloyl-[acp] methyl ester <=> carboxyacetyl-[acyl-carrier protein] + Glutaryl-[acp] methyl ester  (intracellular)
   Genes: SOTOND1_00825

8. malonyl-[acyl-carrier protein]-methyl-ester:malonyl-[acyl-carrier protein] C-acyltransferase, EC 2.3.1.179, 2.3.1.41
   CO(2) + holo-[acyl-carrier protein] + 3-Ketoglutaryl-[acp] methyl ester <=> carboxyacetyl-[acyl-carrier protein] + Malonyl-[acp] methyl ester  (intracellular)
   Genes: SOTOND1_00825

9. 3-hydroxypimeloyl-[acp]-methyl-ester:NADP+ oxidoreductase, EC 1.1.1.100
   H(+) + NADPH + 3-Ketopimeloyl-[acp] methyl ester <=> NADP(+) + 3-Hydroxypimeloyl-[acp] methyl ester  (intracellular)
   Genes: SOTOND1_00247

10. 3-hydroxypimeloyl-[acp]-methyl-ester hydro-lyase, EC 4.2.1.59
   H2O + Enoylpimeloyl-[acp] methyl ester <=> 3-Hydroxypimeloyl-[acp] methyl ester  (intracellular)
   Genes: SOTOND1_00566

11. pimelyl-[acyl-carrier protein]-methyl-ester:NADP+ oxidoreductase, EC 1.3.1.10
   H(+) + NADPH + Enoylpimeloyl-[acp] methyl ester <=> Pimelyl-[acyl-carrier protein] methyl ester + NADP(+)  (intracellular)
   Genes: SOTOND1_00106

12. 6-Carboxyhexanoyl-CoA:L-alanine C-carboxyhexanoyltransferase (decarboxylating), EC 2.3.1.47
   H(+) + L-alanine zwitterion + pimeloyl-CoA(5-) <=> 8-amino-7-oxononanoic acid zwitterion + CoA + CO(2)  (intracellular)
   Genes: SOTOND1_00832 or MetaCyc_GJU4_826_MONOMER

13. RXN-11484.c, EC 2.3.1.47
   8-amino-7-oxononanoic acid zwitterion + CO(2) + holo-[acyl-carrier protein] <=> Pimelyl-[acyl-carrier protein] + L-alanine zwitterion  (intracellular)
   Genes: SOTOND1_00832

Genes: SOTOND1_00772, SOTOND1_00832, MetaCyc_GJU4_826_MONOMER, SOTOND1_00247, SOTOND1_00566, SOTOND1_00106, SOTOND1_00825